One subsystem of S92_minglc_871_04-11-2021 (andreas-wagner-uzh/community-assembly-2022), a genome-scale metabolic model of an organism or community that the file does not name: 10 reactions.
The model file names no subsystems; reactions are grouped by the subsystem or pathway that their identifiers have in BiGG, VMH, KEGG or MetaCyc, so a group may be only a fragment of its pathway.

- H2O + 4-Oxalomesaconate -> 4-Carboxy-4-hydroxy-2-oxoadipate in the cytosol. 2-Hydroxy-4-oxobutane-1,2,4-tricarboxylate 2,3-hydro-lyase, no gene assigned.
- 4-Oxalocrotonate -> CO2 + op4en in the cytosol. 4-Oxalocrotonate carboxy-lyase, no gene assigned.
- NADH + O2 + H+ + Protocatechuate -> H2O + NAD + CO2 + Hydroxyquinol in the cytosol. rxn01190, no gene assigned.
- O2 + Hydroxyquinol -> 3-Hydroxy-cis,cis-muconate in the cytosol. Benzene-1,2,4-triol:oxygen 1,2-oxidoreductase (decyclizing), no gene assigned.
- 3-Hydroxy-cis,cis-muconate -> Maleylacetate in the cytosol. rxn02746, no gene assigned.
- Glutaconyl-1-CoA -> CO2 + b2coa in the cytosol. Glutaconyl-1-CoA carboxy-lyase, no gene assigned.
- H2O + 4-Carboxy-2-hydroxymuconate semialdehyde -> for + 4-Methylene-2-oxoglutarate in the cytosol. rxn11610, no gene assigned.
- NADH + O2 + H+ + 3-Hydroxybenzoate -> H2O + NAD + Gentisate in the cytosol. 3-hydroxybenzoate,NADH:oxygen oxidoreductase (6-hydroxylating), no gene assigned.
- (+)-Muconolactone <-> 3-oxoadipate-enol-lactone in the cytosol. (S)-5-oxo-2,5-dihydrofuran-2-acetate delta3-delat2-isomerase, no gene assigned.
- 3-Carboxy-2-hydroxymuconate semialdehyde -> CO2 + 2-Hydroxymuconic semialdehyde in the cytosol. rxn01994, no gene assigned.

Subsystem: Benzoate degradation